trehalose degradation V in an organism or community that the file does not name
Subsystem of filtered-Reactions.tbl (DriesClose/Validation-PaRMMoSaHN), a genome-scale metabolic model of an organism or community that the file does not name. It holds 4 reactions and 3 genes.

1. ATP:beta-D-glucose 6-phosphotransferase (rxn01169_c0), EC 2.7.1.1, 2.7.1.2
   beta-D-Glucose + ATP → H+ + ADP + beta-D-Glucose 6-phosphate  (cytosol)
   Genes: MAHDIM_11645

2. alpha,alpha-trehalose:phosphate alpha-D-glucosyltransferase (rxn05026_c0), EC 2.4.1.231
   Phosphate + TRHL → D-Glucose + Glucose-1-phosphate  (cytosol)
   Genes: MAHDIM_02780 or MAHDIM_09445

3. ATP:D-glucose 6-phosphotransferase (rxn00216_c0), EC 2.7.1.1, 2.7.1.2
   D-Glucose + ATP → H+ + ADP + D-glucose-6-phosphate  (cytosol)
   Genes: MAHDIM_11645

4. ATP:alpha-D-glucose 6-phosphotransferase (rxn15249_c0), EC 2.7.1.1, 2.7.1.2
   ATP + ALPHA-D-GLUCOSE → H+ + ADP + 6-O-phosphonato-alpha-D-glucopyranose  (cytosol)
   Genes: MAHDIM_11645

Genes: MAHDIM_11645, MAHDIM_02780, MAHDIM_09445